# Biosynthesis of nucleotide sugars - Halobacillus salinarum
KEGG pathway hsan01250
Organism: Halobacillus salinarum (Prokaryotes > Bacteria > Bacilli > Halobacillus)
Projected from a reference pathway through KEGG orthologs, so not all of it need apply to this organism.
Only part of this genome's gene assignments is listed here.
Class: Pathway map

[UDP-MurNAc biosynthesis, Fru-6P => UDP-MurNAc (module M00995, complete in this genome)]
1. D-Fructose 6-phosphate => D-Glucosamine 6-phosphate. L-Glutamine + D-Fructose 6-phosphate <=> L-Glutamate + D-Glucosamine 6-phosphate (R00768, EC 2.6.1.16). Catalysed by glutamine---fructose-6-phosphate transaminase (isomerizing): glmS (MUN89_18920).
2. D-Glucosamine 6-phosphate => alpha-D-Glucosamine 1-phosphate. alpha-D-Glucosamine 1-phosphate <=> D-Glucosamine 6-phosphate (R02060, EC 5.4.2.10). Catalysed by phosphoglucosamine mutase: glmM (MUN89_00765).
3. alpha-D-Glucosamine 1-phosphate => N-Acetyl-alpha-D-glucosamine 1-phosphate. Acetyl-CoA + alpha-D-Glucosamine 1-phosphate <=> CoA + N-Acetyl-alpha-D-glucosamine 1-phosphate (R05332, EC 2.3.1.157). Catalysed by bifunctional UDP-N-acetylglucosamine pyrophosphorylase / glucosamine-1-phosphate N-acetyltransferase: glmU (MUN89_01530), glmU (MUN89_18910).
4. N-Acetyl-alpha-D-glucosamine 1-phosphate => UDP-N-acetyl-alpha-D-glucosamine. UTP + N-Acetyl-alpha-D-glucosamine 1-phosphate <=> Diphosphate + UDP-N-acetyl-alpha-D-glucosamine (R00416, EC 2.7.7.23). Catalysed by bifunctional UDP-N-acetylglucosamine pyrophosphorylase / glucosamine-1-phosphate N-acetyltransferase: glmU.
5. UDP-N-acetyl-alpha-D-glucosamine => UDP-N-acetyl-3-(1-carboxyvinyl)-D-glucosamine. Phosphoenolpyruvate + UDP-N-acetyl-alpha-D-glucosamine <=> UDP-N-acetyl-3-(1-carboxyvinyl)-D-glucosamine + Orthophosphate (R00660, EC 2.5.1.7). Catalysed by UDP-N-acetylglucosamine 1-carboxyvinyltransferase: MUN89_05105, murA (MUN89_05290).
6. UDP-N-acetyl-3-(1-carboxyvinyl)-D-glucosamine => UDP-N-acetylmuramate. UDP-N-acetylmuramate + NAD+ <=> UDP-N-acetyl-3-(1-carboxyvinyl)-D-glucosamine + NADH + H+ (R03191, EC 1.3.1.98). Catalysed by UDP-N-acetylmuramate dehydrogenase: murB (MUN89_08705). Alternatively: UDP-N-acetylmuramate + NADP+ <=> UDP-N-acetyl-3-(1-carboxyvinyl)-D-glucosamine + NADPH + H+ (R03192, EC 1.3.1.98). Catalysed by UDP-N-acetylmuramate dehydrogenase: murB.

[UDP-Glc biosynthesis, Glc => UDP-Glc (module M00549, complete in this genome)]
1. alpha-D-Glucose => alpha-D-Glucose 6-phosphate. ATP + alpha-D-Glucose <=> ADP + alpha-D-Glucose 6-phosphate (R01786, EC 2.7.1.2). Catalysed by glucokinase: MUN89_06900.
2. alpha-D-Glucose 6-phosphate => D-Glucose 1-phosphate. D-Glucose 1-phosphate <=> alpha-D-Glucose 6-phosphate (R00959, EC 5.4.2.2). Catalysed by phosphoglucomutase: MUN89_07060.
3. D-Glucose 1-phosphate => UDP-glucose. UTP + D-Glucose 1-phosphate <=> Diphosphate + UDP-glucose (R00289, EC 2.7.7.9). Catalysed by UTP--glucose-1-phosphate uridylyltransferase: galU (MUN89_07110), galU (MUN89_07175).

[UDP-Gal biosynthesis, Gal => UDP-Gal (module M00554, complete in this genome)]
1. alpha-D-Galactose => alpha-D-Galactose 1-phosphate. ATP + alpha-D-Galactose <=> ADP + alpha-D-Galactose 1-phosphate (R01092, EC 2.7.1.6). Catalysed by galactokinase: MUN89_06920.
2. alpha-D-Galactose 1-phosphate => UDP-alpha-D-galactose. UDP-glucose + alpha-D-Galactose 1-phosphate <=> D-Glucose 1-phosphate + UDP-alpha-D-galactose (R00955, EC 2.7.7.12). Catalysed by UDPglucose--hexose-1-phosphate uridylyltransferase: galT (MUN89_06930).

[UDP-GlcA/GalA biosynthesis, UDP-Glc => UDP-GlcA => UDP-GalA (module M00999, complete in this genome)]
1. UDP-glucose => UDP-glucuronate. UDP-glucose + H2O + 2 NAD+ <=> UDP-glucuronate + 2 NADH + 2 H+ (R00286, EC 1.1.1.22). Catalysed by UDPglucose 6-dehydrogenase: MUN89_05505, MUN89_07180.
2. UDP-glucuronate <=> UDP-D-galacturonate (R01385, EC 5.1.3.6). Catalysed by UDP-glucuronate 4-epimerase: MUN89_05510.

[dTDP-D-Fuc4NAc biosynthesis, Glc-1P => dTDP-D-Fuc4NAc (module M01025, partly present)]
1. D-Glucose 1-phosphate => dTDP-glucose. dTTP + D-Glucose 1-phosphate <=> Diphosphate + dTDP-glucose (R02328, EC 2.7.7.24). Catalysed by glucose-1-phosphate thymidylyltransferase: rfbA (MUN89_19495).
2. dTDP-glucose => dTDP-4-oxo-6-deoxy-D-glucose. dTDP-glucose <=> dTDP-4-oxo-6-deoxy-D-glucose + H2O (R06513, EC 4.2.1.46). Catalysed by dTDP-glucose 4,6-dehydratase: rfbB (MUN89_19490).
3. dTDP-4-oxo-6-deoxy-D-glucose => dTDP-4-amino-4,6-dideoxy-D-galactose. dTDP-4-amino-4,6-dideoxy-D-galactose + 2-Oxoglutarate <=> dTDP-4-oxo-6-deoxy-D-glucose + L-Glutamate (R04438, EC 2.6.1.59). Catalysed by dTDP-4-amino-4,6-dideoxygalactose transaminase: rffA (MUN89_19470).
4. dTDP-4-amino-4,6-dideoxy-D-galactose => dTDP-4-acetamido-4,6-dideoxy-alpha-D-galactose. Reaction R10142.

[Further reactions]
  UDP-N-acetyl-alpha-D-glucosamine => UDP-2-acetamido-4-dehydro-2,6-dideoxyglucose. UDP-N-acetyl-alpha-D-glucosamine <=> UDP-2-acetamido-4-dehydro-2,6-dideoxyglucose + H2O (R10266, EC 4.2.1.135). Catalysed by UDP-N-acetylglucosamine 4,6-dehydratase: MUN89_05435.
  UDP-N-acetyl-alpha-D-glucosamine => UDP-N-acetyl-2-amino-2-deoxy-D-glucuronate. UDP-N-acetyl-alpha-D-glucosamine + 2 NAD+ + H2O <=> UDP-N-acetyl-2-amino-2-deoxy-D-glucuronate + 2 NADH + 2 H+ (R00421, EC 1.1.1.136). Catalysed by UDP-N-acetyl-D-glucosamine dehydrogenase: MUN89_18925.
  UDP-N-acetyl-2-amino-2-deoxy-D-glucuronate => UDP-2-acetamido-2-deoxy-alpha-D-ribo-hex-3-uluronate. UDP-N-acetyl-2-amino-2-deoxy-D-glucuronate + NAD+ <=> UDP-2-acetamido-2-deoxy-alpha-D-ribo-hex-3-uluronate + NADH + H+ (R10140, EC 1.1.1.335). Catalysed by UDP-N-acetyl-2-amino-2-deoxyglucuronate dehydrogenase: MUN89_20380.
  D-Fructose 6-phosphate <=> D-Mannose 6-phosphate. D-Mannose 6-phosphate <=> D-Fructose 6-phosphate (R00772, EC 5.3.1.8). Catalysed by mannose-6-phosphate isomerase: manA (MUN89_07020).
  UDP-glucose <=> UDP-alpha-D-galactose (R00291, EC 5.1.3.2). Catalysed by UDP-glucose 4-epimerase: galE (MUN89_06925).
  D-Glucose 1-phosphate => ADP-glucose. ATP + D-Glucose 1-phosphate <=> Diphosphate + ADP-glucose (R00948, EC 2.7.7.27). Catalysed by glucose-1-phosphate adenylyltransferase: MUN89_03435, glgD (MUN89_03440).
  alpha-D-Glucose 6-phosphate <=> D-Fructose 6-phosphate (R13199, EC 5.3.1.9). Catalysed by glucose-6-phosphate isomerase: MUN89_09205.
  UDP-glucose => UDP-6-sulfoquinovose. UDP-glucose + Sulfite <=> UDP-6-sulfoquinovose + H2O (R05775, EC 3.13.1.1). Catalysed by UDP-sulfoquinovose synthase: MUN89_13305.
  D-Fructose => D-Fructose 6-phosphate. ATP + D-Fructose <=> ADP + D-Fructose 6-phosphate (R00760, EC 2.7.1.4). Catalysed by fructokinase: MUN89_04605.

[Modules complete in this genome]
  UDP-Glc biosynthesis, Glc => UDP-Glc (M00549)
  UDP-Gal biosynthesis, Gal => UDP-Gal (M00554)
  UDP-GlcNAc biosynthesis, prokaryotes, Fru-6P => UDP-GlcNAc (M00909)
  UDP-MurNAc biosynthesis, Fru-6P => UDP-MurNAc (M00995)
  UDP-GlcA/GalA biosynthesis, UDP-Glc => UDP-GlcA => UDP-GalA (M00999)
